Terpenoid backbone biosynthesis in Klebsiella pneumoniae (strain 342)
Subsystem of Path2Models BMID000000141308, a genome-scale metabolic model of Klebsiella pneumoniae (strain 342). It holds 17 reactions and 25 genes.
The model assigns no subsystems; reactions are grouped by the KEGG pathway of their KEGG reaction, so a group may be only a fragment of its pathway. Arrows are two-way because the pipeline did not curate directions.

1. Acetyl-CoA:acetyl-CoA C-acetyltransferase (MNXR341_i), EC 2.3.1.16, 2.3.1.9
   CoA + acetoacetyl-CoA(4-) <-> 2 acetyl-CoA(4-)  (intracellular)
   Genes: KPK_0844 or KPK_2276 or KPK_2972

2. 1-Deoxy-D-xylulose-5-phosphate pyruvate-lyase (carboxylating) (MNXR1819_i), EC 2.2.1.7
   H(+) + pyruvate + D-glyceraldehyde 3-phosphate <-> CO(2) + 1-deoxy-D-xylulose 5-phosphate(2-)  (intracellular)
   Genes: KPK_4312 or MetaCyc_GI0B_4313_MONOMER

3. 1-Deoxy-D-xylulose-5-phosphate isomeroreductase (MNXR1818_i), EC 1.1.1.267
   H(+) + NADPH + 1-deoxy-D-xylulose 5-phosphate(2-) <-> 2-C-methyl-D-erythritol 4-phosphate(2-) + NADP(+)  (intracellular)
   Genes: KPK_4547 or MetaCyc_GI0B_4548_MONOMER

4. CTP: 2-C-Methyl-D-erythritol 4-phosphate cytidylyltransferase (MNXR3483_i), EC 2.7.7.60
   H(+) + diphosphate(3-) + 4-CDP-2-C-methyl-D-erythritol(2-) <-> H(+) + 2-C-methyl-D-erythritol 4-phosphate(2-) + CTP(3-)  (intracellular)
   Genes: KPK_1014 or MetaCyc_GI0B_1015_MONOMER

5. dimethyallyl diphosphate:NADP+ oxidoreductase (MNXR57608_i), EC 1.17.1.2
   Dimethylallyl diphosphate + H2O + NADP(+) <-> H(+) + NADPH + 1-hydroxy-2-methyl-2-(E)-butenyl 4-diphosphate  (intracellular)
   Genes: KPK_4732 or MetaCyc_GI0B_4733_MONOMER

6. (E)-4-hydroxy-3-methylbut-2-en-1-yl-diphosphate:oxidized ferredoxin oxidoreductase (hydrating) (MNXR57061_i), EC 1.17.7.1
   H(+) + 2-C-methyl-D-erythritol 2,4-cyclic diphosphate(2-) + 2 reduced ferredoxin <-> 2 oxidized ferredoxin + H2O + 1-hydroxy-2-methyl-2-(E)-butenyl 4-diphosphate  (intracellular)
   Genes: KPK_1275 or MetaCyc_GI0B_1276_MONOMER

7. R08210 (MNXR55241_i), EC 1.17.1.2
   Dimethylallyl diphosphate + H2O + NAD(+) <-> H(+) + NADH(2-) + 1-hydroxy-2-methyl-2-(E)-butenyl 4-diphosphate  (intracellular)
   Genes: KPK_4732

8. isopentenyl-diphosphate:NAD(P)+ oxidoreductase (MNXR57060_i), EC 1.17.1.2
   H2O + NADP(+) + Isopentenyl diphosphate <-> H(+) + NADPH + 1-hydroxy-2-methyl-2-(E)-butenyl 4-diphosphate  (intracellular)
   Genes: KPK_4732 or MetaCyc_GI0B_4733_MONOMER

9. isopentenyl-diphosphate:NAD+ oxidoreductase (MNXR55660_i), EC 1.17.1.2
   H2O + NAD(+) + Isopentenyl diphosphate <-> H(+) + NADH(2-) + 1-hydroxy-2-methyl-2-(E)-butenyl 4-diphosphate  (intracellular)
   Genes: KPK_4732

10. 2-trans,6-trans-farnesol:NADP+ 1-oxidoreductase (MNXR7098_i), EC 1.1.1.216
   H(+) + (2E,6E)-farnesal + NADPH <-> (2E,6E)-farnesol + NADP(+)  (intracellular)

11. ATP:4-(Cytidine 5'-diphospho)-2-C-methyl-D-erythritol 2-phosphotransferase (MNXR1102_i), EC 2.7.1.148
   H(+) + 4-CDP-2-C-methyl-D-erythritol 2-phosphate + ADP <-> 4-CDP-2-C-methyl-D-erythritol(2-) + ATP  (intracellular)
   Genes: KPK_2066 or MetaCyc_GI0B_2067_MONOMER

12. 2-Phospho-4-(cytidine 5'-diphospho)-2-C-methyl-D-erythritol CMP-lyase (cyclizing) (MNXR3474_i), EC 4.6.1.12
   4-CDP-2-C-methyl-D-erythritol 2-phosphate <-> 2-C-methyl-D-erythritol 2,4-cyclic diphosphate(2-) + CMP  (intracellular)
   Genes: KPK_1015 or MetaCyc_GI0B_1016_MONOMER

13. Isopentenyl-diphosphate delta3-delta2-isomerase (MNXR55657_i), EC 5.3.3.2
   Dimethylallyl diphosphate <-> Isopentenyl diphosphate  (intracellular)
   Genes: KPK_0781 or MetaCyc_GI0B_782_MONOMER

14. GPPSYN-RXN (MNXR55238_i), EC 2.5.1.1, 2.5.1.10, 2.5.1.29
   Dimethylallyl diphosphate + Isopentenyl diphosphate <-> Geranyl diphosphate + diphosphate(3-)  (intracellular)
   Genes: KPK_4311 or MetaCyc_GI0B_4312_MONOMER

15. Geranyl-diphosphate:isopentenyl-diphosphate geranyltrans-transferase (MNXR55607_i), EC 2.5.1.1, 2.5.1.10, 2.5.1.29
   Geranyl diphosphate + Isopentenyl diphosphate <-> diphosphate(3-) + Farnesyl diphosphate  (intracellular)
   Genes: KPK_4311 or MetaCyc_GI0B_4312_MONOMER

16. (2E,6E)-farnesyl-diphosphate:isopentenyl-diphosphate cistransferase (adding 8 isopentenyl units) (MNXR55990_i), EC 2.5.1.31
   Farnesyl diphosphate + 8 Isopentenyl diphosphate <-> 8 diphosphate(3-) + Undecaprenyl diphosphate  (intracellular)
   Genes: KPK_4546 or MetaCyc_GI0B_4547_MONOMER

17. (2E,6E)-farnesyl-diphosphate:isopentenyl-diphosphate farnesyltranstransferase (adding 5 isopentenyl units) (MNXR55805_i), EC 2.5.1.90
   Farnesyl diphosphate + 5 Isopentenyl diphosphate <-> 5 diphosphate(3-) + all-trans-Octaprenyl diphosphate  (intracellular)
   Genes: KPK_0524 or MetaCyc_GI0B_524_MONOMER